Organism: Bos taurus
Category: Metabolic
Propagated by homology from PW042786

Reactions among these elements:
1. Dihydroxyacetone phosphate + NADH => Glycerol 3-phosphate + NAD; enzyme: Glycerol-3-phosphate dehydrogenase [NAD(+)], cytoplasmic (GPD1)
2. Isodocosanoyl-CoA + Glycerol 3-phosphate => Coenzyme A + LysoPA(i-22:0/0:0); enzyme: Glycerol-3-phosphate acyltransferase (GNPAT)
3. LysoPA(i-22:0/0:0) + Heneicosanoyl-CoA => Coenzyme A + PA(i-22:0/21:0); enzyme: 1-Acyl-sn-glycerol-3-phosphate acyltransferase
4. PA(i-22:0/21:0) + Water => DG(i-22:0/21:0/0:0) + Phosphate; enzyme: Phosphatidate phosphatase
5. DG(i-22:0/21:0/0:0) + Anteisotridecanoyl-CoA => TG(i-22:0/21:0/a-13:0) + Coenzyme A; enzyme: Diacylglycerol O-acyltransferase

Proteins:
Glycerol-3-phosphate dehydrogenase [NAD(+)], cytoplasmic (GPD1, Q5EA88)

Metabolites:
Anteisotridecanoyl-CoA; Coenzyme A; DG(i-22:0/21:0/0:0); Dihydroxyacetone phosphate; Glycerol 3-phosphate; Heneicosanoyl-CoA; Hydrogen Ion; Isodocosanoyl-CoA; LysoPA(i-22:0/0:0); NAD; NADH; PA(i-22:0/21:0); Phosphate; TG(i-22:0/21:0/a-13:0); Water

Description:
A triglyceride (TG, triacylglycerol, TAG, or triacylglyceride) is an ester derived from glycerol and three fatty acids. Triglycerides are the main constituents of body fat in humans and other animals, as well as vegetable fat. They are also present in the blood to enable the bidirectional transference of adipose fat and blood glucose from the liver, and are a major component of human skin oils. (Wikipedia) De novo biosynthesis of triglycerides is also known as the phosphatidic acid pathway, and it is mainly associated with the liver and adipose tissue. All membrane-localized enzymes are coloured dark green in the image. First, dihydroxyacetone phosphate (or glycerone phosphate) from glycolysis is used by the cytosolic enzyme glycerol-3-phosphate dehydrogenase [NAD(+)] to synthesize sn-glycerol 3-phosphate. Second, the mitochondrial outer membrane enzyme glycerol-3-phosphate acyltransferase esterifies an acyl-group to the sn-1 position of sn-glycerol 3-phosphate to form 1-acyl-sn-glycerol 3-phosphate (lysophosphatidic acid or LPA). The next three steps are localized to the endoplasmic reticulum membrane. The enzyme 1-acyl-sn-glycerol-3-phosphate acyltransferase converts LPA into phosphatidic acid (1,2-diacyl-sn-glycerol 3-phosphate) by esterifying an acyl-group to the sn-2 position of the glycerol backbone. Next, magnesium-dependent phosphatidate phosphatase catalyzes the conversion of phosphatidic acid into diacylglycerol. Last, the enzyme diacylglycerol O-acyltransferase synthesizes triacylglycerol from diacylglycerol and a fatty acyl-CoA.

Pathway: De Novo Triacylglycerol Biosynthesis TG(i-22:0/21:0/a-13:0) (PW166906)